Tryptophan metabolism in Rhodotorula toruloides NP11
Subsystem of Rhodosporidium toruloides-GEM_v1.3.0 (ranaabarghout/kinGEMs), a genome-scale metabolic model of Rhodotorula toruloides NP11. It holds 27 reactions and 23 genes.
The model file names no subsystems; reactions are grouped by the subsystem or pathway that their identifiers have in BiGG, VMH, KEGG or MetaCyc, so a group may be only a fragment of its pathway.

1. acetyl-CoA C-acetyltransferase, EC 2.3.1.9
   2 acetyl-CoA => acetoacetyl-CoA + coenzyme A  (cytoplasm)
   Genes: RHTO_02048
   Rhea 21036; KEGG R00238; MetaNetX MNXR95194
   Note: Included by getModelFromHomology

2. acetyl-CoA C-acetyltransferase, EC 2.3.1.9
   2 acetyl-CoA => acetoacetyl-CoA + coenzyme A  (mitochondrion)
   Genes: RHTO_02048
   Rhea 21036; KEGG R00238; MetaNetX MNXR95194
   Note: Included by getModelFromHomology

3. aldehyde dehydrogenase (acetylaldehyde, NAD), EC 1.2.1.5
   acetaldehyde + H2O + NAD => acetate + 2 H+ + NADH  (mitochondrion)
   Genes: RHTO_02062 or RHTO_04310 or RHTO_04425 or RHTO_05838
   Rhea 25294; KEGG R00710; MetaNetX MNXR95749
   Note: Included by getModelFromHomology

4. aldehyde dehydrogenase (acetylaldehyde, NADP), EC 1.2.1.5
   acetaldehyde + H2O + NADP(+) => acetate + 2 H+ + NADPH  (mitochondrion)
   Genes: RHTO_02062 or RHTO_04310 or RHTO_04425 or RHTO_05838
   Rhea 25298; KEGG R00711; MetaNetX MNXR95750
   Note: Included by getModelFromHomology

5. aldehyde dehydrogenase (indole-3-acetaldehyde, NAD), EC 1.2.1.5
   H2O + indol-3-ylacetaldehyde + NAD => 2 H+ + indole-3-acetate + NADH  (mitochondrion)
   Genes: RHTO_02062 or RHTO_04310 or RHTO_04425 or RHTO_05838
   Rhea 30867; KEGG R02678; MetaNetX MNXR95744
   Note: Included by getModelFromHomology

6. aldehyde dehydrogenase (indole-3-acetaldehyde, NADP), EC 1.2.1.5
   H2O + indol-3-ylacetaldehyde + NADP(+) => 2 H+ + indole-3-acetate + NADPH  (mitochondrion)
   Genes: RHTO_02062 or RHTO_04310 or RHTO_04425 or RHTO_05838
   MetaNetX MNXR95746
   Note: Included by getModelFromHomology

7. Aminobutyraldehyde dehydrogenase, EC 1.2.1.5
   4-aminobutanal + H2O + NAD => gamma-aminobutyrate + 2 H+ + NADH  (mitochondrion)
   Genes: RHTO_02062 or RHTO_04310 or RHTO_04425 or RHTO_05838
   Rhea 19105; KEGG R02549; MetaNetX MNXR95191
   Note: Included by getModelFromHomology

8. catalase, EC 1.11.1.6
   2 hydrogen peroxide => 2 H2O + oxygen  (cytoplasm)
   Genes: RHTO_01370
   Rhea 20309; KEGG R00009; MetaNetX MNXR96455
   Note: Included by getModelFromHomology

9. catalase, EC 1.11.1.6
   2 hydrogen peroxide => 2 H2O + oxygen  (peroxisome)
   Genes: RHTO_01370 or RHTO_02929
   Rhea 20309; KEGG R00009; MetaNetX MNXR96455
   Note: Included by getModelFromHomology

10. kynureninase, EC 3.7.1.3
   H2O + L-kynurenine => anthranilate + H+ + L-alanine  (cytoplasm)
   Genes: RHTO_02095
   Rhea 16813; KEGG R00987; MetaNetX MNXR100946
   Note: Included by getModelFromHomology

11. kynurenine 3-monooxygenase, EC 1.14.13.9
   H+ + L-kynurenine + NADPH + oxygen => 3-hydroxy-L-kynurenine + H2O + NADP(+)  (cytoplasm)
   Genes: RHTO_04218
   Rhea 20545; KEGG R01960; MetaNetX MNXR100947
   Note: Included by getModelFromHomology

12. 3-hydroxy-L-kynurenine hydrolase, EC 3.7.1.3
   3-hydroxy-L-kynurenine + H2O => 3-hydroxyanthranilate + L-alanine  (cytoplasm)
   Genes: RHTO_02095
   Rhea 25143; KEGG R02668; MetaNetX MNXR100656
   Note: Included by getModelFromHomology

13. 3-hydroxyanthranilate 3,4-dioxygenase, EC 1.13.11.6
   3-hydroxyanthranilate + oxygen => 2-amino-3-carboxymuconate-6-semialdehyde + H+  (cytoplasm)
   Genes: RHTO_04617
   Rhea 17953; KEGG R02665; MetaNetX MNXR94889;MNXR114913
   Note: Included by getModelFromHomology

14. aldehyde dehydrogenase (acetaldehyde, NADP), EC 1.2.1.4
   acetaldehyde + H2O + NADP(+) => acetate + 2 H+ + NADPH  (cytoplasm)
   Genes: RHTO_04310 or RHTO_04425 or RHTO_05838
   Rhea 25298; KEGG R00711; MetaNetX MNXR95750
   Note: Included by getModelFromHomology

15. aldehyde dehydrogenase (indole-3-acetaldehyde, NADP), EC 1.2.1.4
   H2O + indol-3-ylacetaldehyde + NADP(+) => 2 H+ + indole-3-acetate + NADPH  (cytoplasm)
   Genes: RHTO_04310 or RHTO_04425 or RHTO_05838
   MetaNetX MNXR95746
   Note: Included by getModelFromHomology

16. L-tryptophan:oxygen 2,3-oxidoreductase (decyclizing), EC 1.13.11.52
   L-tryptophan + oxygen => N-formyl-L-kynurenine  (cytoplasm)
   Genes: RHTO_07381
   Rhea 24536; KEGG R00678; MetaNetX MNXR104944;MNXR140843
   Note: Included by getModelFromHomology

17. phytoceramidase, EC 1.14.14.-
   cerotic acid + phytosphingosine => ceramide-2 (C26)  (endoplasmic reticulum)
   Genes: RHTO_00381
   Rhea 33835; MetaNetX MNXR126694
   Note: Included by getModelFromHomology

18. kynurenine aminotransferase, EC 2.6.1.7
   L-kynurenine + pyruvate => L-alanine + kynurenic acid  (cytoplasm)
   Genes: RHTO_07353
   MetaNetX MNXR132503
   Note: Included by getModelFromHomology

19. Indole-3-acetaldehyde:NAD+ oxidoreductase, EC 1.2.1.3
   H2O + indol-3-ylacetaldehyde + NAD => 2 H+ + indole-3-acetate + NADH  (cytoplasm)
   Genes: RHTO0S_21e01882g
   Rhea 30867; KEGG R02678; MetaNetX MNXR95744
   Note: Included by getModelFromHomology

20. 5-Hydroxyindoleacetaldehyde:NAD+ oxidoreductase, EC 1.2.1.3
   H2O + NAD + 5-Hydroxyindoleacetaldehyde => H+ + NADH + 5-Hydroxyindoleacetate  (cytoplasm)
   Genes: RHTO0S_21e01882g
   Rhea 31215; KEGG R04903; MetaNetX MNXR109205
   Note: Included by getModelFromHomology

21. 2-aminoadipate transaminase, EC 2.6.1.39, 2.6.1.57, 2.6.1.7
   2-oxoadipic acid + L-glutamate => 2-oxoglutarate + L-2-aminoadipate  (cytoplasm)
   Genes: RHTO_07353
   Rhea 12601; KEGG R01939; MetaNetX MNXR95160
   Note: Included by getModelFromHomology

22. phenylalanine transaminase, EC 2.6.1.39, 2.6.1.57
   2-oxoglutarate + L-phenylalanine => keto-phenylpyruvate + L-glutamate  (cytoplasm)
   Genes: RHTO_00143 or RHTO_07034
   Rhea 25152; MetaNetX MNXR126234
   Note: Identified by MENECO to produce biomass components

23. tyrosine transaminase, EC 2.6.1.39, 2.6.1.57
   3-(4-hydroxyphenyl)pyruvate + L-glutamate => 2-oxoglutarate + L-tyrosine  (cytoplasm)
   Genes: RHTO_00143 or RHTO_07034
   Rhea 15093; KEGG R00734; MetaNetX MNXR105000
   Note: Identified by MENECO to produce biomass components

24. tryptophan transaminase, EC 2.6.1.39, 2.6.1.57
   2-oxoglutarate + L-tryptophan => indole-3-pyruvate + L-glutamate  (cytoplasm)
   Genes: RHTO_00143 or RHTO_07034
   Rhea 14093; KEGG R00684; MetaNetX MNXR104947
   Note: Identified by MENECO to produce biomass components

25. glycine-cleavage complex (lipoamide), EC 1.2.4.2, 1.4.4.2, 1.8.1.4, 2.1.2.10, 2.3.1.61
   dihydrolipoamide + NAD => H+ + lipoamide + NADH  (mitochondrion)
   Genes: (RHTO_02312 and RHTO_07893 and RHTO_04225) or (RHTO_02312 and RHTO_07893 and RHTO_07860) or (RHTO_02808 and RHTO_01709 and RHTO_07893 and RHTO_06925) or RHTO_07860
   Rhea 33059; KEGG R01698; MetaNetX MNXR100066
   Note: Included by getModelFromHomology

26. oxoglutarate dehydrogenase (lipoamide), EC 1.2.4.2, 1.8.1.4, 2.3.1.61
   2-oxoglutarate + H+ + lipoamide => carbon dioxide + S(8)-succinyldihydrolipoamide  (mitochondrion)
   Genes: RHTO_02312 and RHTO_07893 and RHTO_07860
   MetaNetX MNXR95657
   Note: Included by getModelFromHomology

27. oxoglutarate dehydrogenase (dihydrolipoamide S-succinyltransferase), EC 1.2.4.2, 1.8.1.4, 2.3.1.61
   coenzyme A + S(8)-succinyldihydrolipoamide => dihydrolipoamide + succinyl-CoA  (mitochondrion)
   Genes: RHTO_02312 and RHTO_07893 and RHTO_07860
   MetaNetX MNXR95656
   Note: Included by getModelFromHomology

Genes: RHTO_07353, RHTO_02095, RHTO_04617, RHTO_02048, RHTO_04310, RHTO_04425, RHTO_05838, RHTO_02062, RHTO_01370, RHTO_02929, RHTO_02312, RHTO_07893, RHTO_04225, RHTO_07860, RHTO_02808, RHTO_01709, RHTO_06925, RHTO_04218, RHTO_07381, RHTO_00143, RHTO_07034, RHTO_00381, RHTO0S_21e01882g